One subsystem of Lactobacillus helveticus R0052 (Tjmoutinho/Lactobacillus), a genome-scale metabolic model of Lactobacillus helveticus R0052: 4 reactions and 1 gene.
The model file names no subsystems; reactions are grouped by the subsystem or pathway that their identifiers have in BiGG, VMH, KEGG or MetaCyc, so a group may be only a fragment of its pathway.

1. chenodeoxycholoyltaurine amidohydrolase, EC 3.5.1.24, 3.5.1.74
   H2O + Taurochenodeoxycholate <=> Taurine + Chenodiol  (cytosol)
   Genes: 880633_._7_._peg_._518

2. Taurocholate amidohydrolase, EC 3.5.1.24
   H2O + Taurocholate <=> Taurine + Cholate  (cytosol)
   Genes: 880633_._7_._peg_._518

3. Glycocholate amidohydrolase, EC 3.5.1.24
   H2O + Glycocholate <=> Glycine + Cholate  (cytosol)
   Genes: 880633_._7_._peg_._518

4. Glycochenodeoxycholate amidohydrolase, EC 3.5.1.24
   H2O + Glycochenodeoxycholate <=> Glycine + Chenodiol  (cytosol)
   Genes: 880633_._7_._peg_._518

Subsystem: Primary bile acid biosynthesis